Biosynthesis of secondary metabolites - Mycobacterium tuberculosis CCDC5180 (part 1 of 3)
KEGG pathway mtl01110
Organism: Mycobacterium tuberculosis CCDC5180 (Prokaryotes > Bacteria > Actinomycetota > Mycobacterium)
Derived from the reference map by orthology, which does not show that the pathway is active here.
Class: Pathway map

Valine/isoleucine biosynthesis, pyruvate => valine / 2-oxobutanoate => isoleucine (module M00019, complete in this genome)
Step 1: Pyruvate <=> (S)-2-Acetolactate. (S)-2-Acetolactate + CO2 <=> 2 Pyruvate (R00226, EC 2.2.1.6). Catalysed by acetolactate synthase I/II/III large subunit: CCDC5180_2723, CCDC5180_3166, CCDC5180_3202; acetolactate synthase I/III small subunit: CCDC5180_2722.
Step 2: (S)-2-Acetolactate <=> 3-Hydroxy-3-methyl-2-oxobutanoic acid (R05071, EC 1.1.1.86). Catalysed by ketol-acid reductoisomerase: CCDC5180_2721.
Step 3: 3-Hydroxy-3-methyl-2-oxobutanoic acid <=> (R)-2,3-Dihydroxy-3-methylbutanoate. (R)-2,3-Dihydroxy-3-methylbutanoate + NADP+ <=> 3-Hydroxy-3-methyl-2-oxobutanoic acid + NADPH + H+ (R04440, EC 1.1.1.86). Catalysed by ketol-acid reductoisomerase: CCDC5180_2721.
Alternative to steps 2-3: (S)-2-Acetolactate => (R)-2,3-Dihydroxy-3-methylbutanoate. (R)-2,3-Dihydroxy-3-methylbutanoate + NADP+ <=> (S)-2-Acetolactate + NADPH + H+ (R04439, EC 1.1.1.86). Catalysed by ketol-acid reductoisomerase: CCDC5180_2721.
Step 4: (R)-2,3-Dihydroxy-3-methylbutanoate <=> 3-Methyl-2-oxobutanoic acid. (R)-2,3-Dihydroxy-3-methylbutanoate <=> 3-Methyl-2-oxobutanoic acid + H2O (R04441, EC 4.2.1.9). Catalysed by dihydroxy-acid dehydratase: CCDC5180_0173.
Step 5: 3-Methyl-2-oxobutanoic acid <=> L-Valine. L-Valine + 2-Oxoglutarate <=> 3-Methyl-2-oxobutanoic acid + L-Glutamate (R01214, EC 2.6.1.42). Catalysed by branched-chain amino acid aminotransferase: CCDC5180_2018.
Step 6: New starting compound: 2-Oxobutanoate <=> (S)-2-Aceto-2-hydroxybutanoate. Pyruvate + 2-Oxobutanoate <=> (S)-2-Aceto-2-hydroxybutanoate + CO2 (R08648, EC 2.2.1.6). Catalysed by acetolactate synthase I/II/III large subunit: CCDC5180_2723, CCDC5180_3166, CCDC5180_3202; acetolactate synthase I/III small subunit: CCDC5180_2722.
Step 7: (S)-2-Aceto-2-hydroxybutanoate <=> (R)-3-Hydroxy-3-methyl-2-oxopentanoate (R05069, EC 1.1.1.86). Catalysed by ketol-acid reductoisomerase: CCDC5180_2721.
Step 8: (R)-3-Hydroxy-3-methyl-2-oxopentanoate <=> (R)-2,3-Dihydroxy-3-methylpentanoate. (R)-2,3-Dihydroxy-3-methylpentanoate + NADP+ <=> (R)-3-Hydroxy-3-methyl-2-oxopentanoate + NADPH + H+ (R05068, EC 1.1.1.86). Catalysed by ketol-acid reductoisomerase: CCDC5180_2721.
Step 9: (R)-2,3-Dihydroxy-3-methylpentanoate <=> (S)-3-Methyl-2-oxopentanoic acid. (R)-2,3-Dihydroxy-3-methylpentanoate <=> (S)-3-Methyl-2-oxopentanoic acid + H2O (R05070, EC 4.2.1.9). Catalysed by dihydroxy-acid dehydratase: CCDC5180_0173.
Step 10: (S)-3-Methyl-2-oxopentanoic acid <=> L-Isoleucine. L-Isoleucine + 2-Oxoglutarate <=> (S)-3-Methyl-2-oxopentanoic acid + L-Glutamate (R02199, EC 2.6.1.42). Catalysed by branched-chain amino acid aminotransferase: CCDC5180_2018.

C5 isoprenoid biosynthesis, non-mevalonate pathway (module M00096, complete in this genome)
Step 1: D-Glyceraldehyde 3-phosphate + Pyruvate <=> 1-Deoxy-D-xylulose 5-phosphate. Pyruvate + D-Glyceraldehyde 3-phosphate <=> 1-Deoxy-D-xylulose 5-phosphate + CO2 (R05636, EC 2.2.1.7). Catalysed by 1-deoxy-D-xylulose-5-phosphate synthase: CCDC5180_2435, CCDC5180_3079.
Step 2: 1-Deoxy-D-xylulose 5-phosphate <=> 2-C-Methyl-D-erythritol 4-phosphate. 2-C-Methyl-D-erythritol 4-phosphate + NADP+ <=> 1-Deoxy-D-xylulose 5-phosphate + NADPH + H+ (R05688, EC 1.1.1.267). Catalysed by 1-deoxy-D-xylulose-5-phosphate reductoisomerase: CCDC5180_2599.
Step 3: 2-C-Methyl-D-erythritol 4-phosphate <=> 4-(Cytidine 5'-diphospho)-2-C-methyl-D-erythritol. 2-C-Methyl-D-erythritol 4-phosphate + CTP <=> 4-(Cytidine 5'-diphospho)-2-C-methyl-D-erythritol + Diphosphate (R05633, EC 2.7.7.60). Catalysed by 2-C-methyl-D-erythritol 4-phosphate cytidylyltransferase: CCDC5180_3275.
Step 4: 4-(Cytidine 5'-diphospho)-2-C-methyl-D-erythritol <=> 2-Phospho-4-(cytidine 5'-diphospho)-2-C-methyl-D-erythritol. 4-(Cytidine 5'-diphospho)-2-C-methyl-D-erythritol + ATP <=> 2-Phospho-4-(cytidine 5'-diphospho)-2-C-methyl-D-erythritol + ADP (R05634, EC 2.7.1.148). Catalysed by 4-diphosphocytidyl-2-C-methyl-D-erythritol kinase: CCDC5180_0927.
Step 5: 2-Phospho-4-(cytidine 5'-diphospho)-2-C-methyl-D-erythritol <=> 2-C-Methyl-D-erythritol 2,4-cyclodiphosphate. 2-Phospho-4-(cytidine 5'-diphospho)-2-C-methyl-D-erythritol <=> 2-C-Methyl-D-erythritol 2,4-cyclodiphosphate + CMP (R05637, EC 4.6.1.12). Catalysed by 2-C-methyl-D-erythritol 2,4-cyclodiphosphate synthase: CCDC5180_3274.
Step 6: 2-C-Methyl-D-erythritol 2,4-cyclodiphosphate <=> 1-Hydroxy-2-methyl-2-butenyl 4-diphosphate. 2-C-Methyl-D-erythritol 2,4-cyclodiphosphate + 2 Reduced ferredoxin <=> 1-Hydroxy-2-methyl-2-butenyl 4-diphosphate + H2O + 2 Oxidized ferredoxin (R08689, EC 1.17.7.1). Catalysed by (E)-4-hydroxy-3-methylbut-2-enyl-diphosphate synthase: CCDC5180_2597. Alternatively: 1-Hydroxy-2-methyl-2-butenyl 4-diphosphate + H2O + Oxidized flavodoxin <=> 2-C-Methyl-D-erythritol 2,4-cyclodiphosphate + Reduced flavodoxin (R10859, EC 1.17.7.3). Catalysed by (E)-4-hydroxy-3-methylbut-2-enyl-diphosphate synthase: CCDC5180_2597.
Step 7: 1-Hydroxy-2-methyl-2-butenyl 4-diphosphate <=> Isopentenyl diphosphate. 1-Hydroxy-2-methyl-2-butenyl 4-diphosphate + 2 Reduced ferredoxin + 2 H+ <=> Isopentenyl diphosphate + 2 Oxidized ferredoxin + H2O (R05884, EC 1.17.7.4). Catalysed by 4-hydroxy-3-methylbut-2-en-1-yl diphosphate reductase: CCDC5180_1017, CCDC5180_3080.
Step 8: Isopentenyl diphosphate <=> Dimethylallyl diphosphate (R01123, EC 5.3.3.2). Catalysed by isopentenyl-diphosphate Delta-isomerase: CCDC5180_1600.

Siroheme biosynthesis, glutamyl-tRNA => siroheme (module M00846, complete in this genome)
Step 1: L-Glutamyl-tRNA(Glu) <=> (S)-4-Amino-5-oxopentanoate. L-Glutamyl-tRNA(Glu) + NADPH + H+ <=> (S)-4-Amino-5-oxopentanoate + tRNA(Glu) + NADP+ (R04109, EC 1.2.1.70). Catalysed by glutamyl-tRNA reductase: CCDC5180_0471.
Step 2: (S)-4-Amino-5-oxopentanoate <=> 5-Aminolevulinate. 5-Aminolevulinate <=> (S)-4-Amino-5-oxopentanoate (R02272, EC 5.4.3.8). Catalysed by glutamate-1-semialdehyde 2,1-aminomutase: CCDC5180_0485.
Step 3: 5-Aminolevulinate <=> Porphobilinogen. 2 5-Aminolevulinate <=> Porphobilinogen + 2 H2O (R00036, EC 4.2.1.24). Catalysed by porphobilinogen synthase: CCDC5180_0474.
Step 4: Porphobilinogen <=> Hydroxymethylbilane. 4 Porphobilinogen + H2O <=> Hydroxymethylbilane + 4 Ammonia (R00084, EC 2.5.1.61). Catalysed by hydroxymethylbilane synthase: CCDC5180_0472.
Step 5: Hydroxymethylbilane <=> Uroporphyrinogen III. Hydroxymethylbilane <=> Uroporphyrinogen III + H2O (R03165, EC 4.2.1.75). Catalysed by uroporphyrinogen-III synthase: CCDC5180_0241; uroporphyrinogen III methyltransferase / synthase: CCDC5180_0473.
Step 6: Uroporphyrinogen III <=> Precorrin 2. 2 S-Adenosyl-L-methionine + Uroporphyrinogen III <=> 2 S-Adenosyl-L-homocysteine + Precorrin 2 (R03194, EC 2.1.1.107). Catalysed by uroporphyrin-III C-methyltransferase / precorrin-2 dehydrogenase / sirohydrochlorin ferrochelatase: CCDC5180_2576; uroporphyrinogen III methyltransferase / synthase: CCDC5180_0473.
Step 7: Precorrin 2 <=> Sirohydrochlorin. Precorrin 2 + NAD+ <=> Sirohydrochlorin + NADH + H+ (R03947, EC 1.3.1.76). Catalysed by uroporphyrin-III C-methyltransferase / precorrin-2 dehydrogenase / sirohydrochlorin ferrochelatase: CCDC5180_2576.
Step 8: Sirohydrochlorin <=> Siroheme. Siroheme + 2 H+ <=> Fe2+ + Sirohydrochlorin (R02864, EC 4.99.1.4). Catalysed by uroporphyrin-III C-methyltransferase / precorrin-2 dehydrogenase / sirohydrochlorin ferrochelatase: CCDC5180_2576.

Glyoxylate cycle (module M00012, complete in this genome)
Step 1: Acetyl-CoA + Oxaloacetate <=> Citrate. Citrate + CoA <=> Acetyl-CoA + H2O + Oxaloacetate (R00351, EC 2.3.3.1). Catalysed by citrate synthase: CCDC5180_0814, CCDC5180_0821, CCDC5180_1036.
Step 2: Citrate <=> cis-Aconitate. Citrate <=> cis-Aconitate + H2O (R01325, EC 4.2.1.3). Catalysed by aconitate hydratase: CCDC5180_1363.
Step 3: cis-Aconitate <=> Isocitrate. Isocitrate <=> cis-Aconitate + H2O (R01900, EC 4.2.1.3). Catalysed by aconitate hydratase: CCDC5180_1363.
Step 4: Isocitrate <=> Glyoxylate. Isocitrate <=> Succinate + Glyoxylate (R00479, EC 4.1.3.1). Catalysed by isocitrate/methylisocitrate lyase: CCDC5180_0431, CCDC5180_1748.
Step 5: Acetyl-CoA + Glyoxylate <=> (S)-Malate. (S)-Malate + CoA <=> Acetyl-CoA + H2O + Glyoxylate (R00472, EC 2.3.3.9). Catalysed by malate synthase: CCDC5180_1674.
Step 6: (S)-Malate <=> Oxaloacetate. (S)-Malate + NAD+ <=> Oxaloacetate + NADH + H+ (R00342, EC 1.1.1.37). Catalysed by malate dehydrogenase: CCDC5180_1139.

Threonine biosynthesis, aspartate => homoserine => threonine (module M00018, complete in this genome)
Step 1: L-Aspartate <=> 4-Phospho-L-aspartate. ATP + L-Aspartate <=> ADP + 4-Phospho-L-aspartate (R00480, EC 2.7.2.4). Catalysed by aspartate kinase: CCDC5180_3392.
Step 2: 4-Phospho-L-aspartate <=> L-Aspartate 4-semialdehyde. L-Aspartate 4-semialdehyde + Orthophosphate + NADP+ <=> 4-Phospho-L-aspartate + NADPH + H+ (R02291, EC 1.2.1.11). Catalysed by aspartate-semialdehyde dehydrogenase: CCDC5180_3391.
Step 3: L-Aspartate 4-semialdehyde <=> L-Homoserine. L-Homoserine + NAD+ <=> L-Aspartate 4-semialdehyde + NADH + H+ (R01773, EC 1.1.1.3). Catalysed by homoserine dehydrogenase: CCDC5180_1189. Alternatively: L-Homoserine + NADP+ <=> L-Aspartate 4-semialdehyde + NADPH + H+ (R01775, EC 1.1.1.3). Catalysed by homoserine dehydrogenase: CCDC5180_1189.
Step 4: L-Homoserine <=> O-Phospho-L-homoserine. ATP + L-Homoserine <=> ADP + O-Phospho-L-homoserine (R01771, EC 2.7.1.39). Catalysed by homoserine kinase: CCDC5180_1191.
Step 5: O-Phospho-L-homoserine <=> L-Threonine. O-Phospho-L-homoserine + H2O <=> L-Threonine + Orthophosphate (R01466, EC 4.2.3.1). Catalysed by threonine synthase: CCDC5180_1190.

Ornithine-ammonia cycle (module M00978, complete in this genome)
Step 1: Ammonia <=> L-Glutamine. ATP + L-Glutamate + Ammonia <=> ADP + Orthophosphate + L-Glutamine (R00253, EC 6.3.1.2). Catalysed by glutamine synthetase: CCDC5180_1713, CCDC5180_2029, CCDC5180_2031, CCDC5180_2591.
Step 2: L-Glutamine <=> Carbamoyl phosphate. 2 ATP + L-Glutamine + HCO3- + H2O <=> 2 ADP + Orthophosphate + L-Glutamate + Carbamoyl phosphate (R00575, EC 6.3.5.5). Catalysed by carbamoyl-phosphate synthase large subunit: CCDC5180_1273; carbamoyl-phosphate synthase small subunit: CCDC5180_1272.
Step 3: Carbamoyl phosphate <=> L-Citrulline. Carbamoyl phosphate + L-Ornithine <=> Orthophosphate + L-Citrulline (R01398, EC 2.1.3.3). Catalysed by ornithine carbamoyltransferase: CCDC5180_1520.
Step 4: L-Citrulline <=> N-(L-Arginino)succinate. ATP + L-Citrulline + L-Aspartate <=> AMP + Diphosphate + N-(L-Arginino)succinate (R01954, EC 6.3.4.5). Catalysed by argininosuccinate synthase: CCDC5180_1522.
Step 5: N-(L-Arginino)succinate <=> L-Arginine. N-(L-Arginino)succinate <=> Fumarate + L-Arginine (R01086, EC 4.3.2.1). Catalysed by argininosuccinate lyase: CCDC5180_1523.
Step 6: L-Arginine <=> CO2 + Ammonia. L-Arginine + 2 H2O <=> L-Ornithine + CO2 + 2 Ammonia (R13308, EC 3.5.3.27). Catalysed by arginine dihydrolase: CCDC5180_2120.

Pantothenate biosynthesis, valine/L-aspartate => pantothenate (module M00119, complete in this genome)
Step 1: L-Valine <=> 3-Methyl-2-oxobutanoic acid. Reaction R01214 (CCDC5180_2018), as in step 5 of module M00019.
Step 2: 3-Methyl-2-oxobutanoic acid <=> 2-Dehydropantoate. 5,10-Methylenetetrahydrofolate + 3-Methyl-2-oxobutanoic acid + H2O <=> Tetrahydrofolate + 2-Dehydropantoate (R01226, EC 2.1.2.11). Catalysed by 3-methyl-2-oxobutanoate hydroxymethyltransferase: CCDC5180_2034.
Step 3: 2-Dehydropantoate <=> (R)-Pantoate. (R)-Pantoate + NADP+ <=> 2-Dehydropantoate + NADPH + H+ (R02472, EC 1.1.1.169). Catalysed by 2-dehydropantoate 2-reductase: CCDC5180_2342.
Step 4: New starting compound: L-Aspartate <=> beta-Alanine. L-Aspartate <=> beta-Alanine + CO2 (R00489, EC 4.1.1.11, 4.1.1.15). Catalysed by aspartate 1-decarboxylase: CCDC5180_3293; glutamate decarboxylase: CCDC5180_3132.
Step 5: (R)-Pantoate + beta-Alanine <=> Pantothenate. ATP + (R)-Pantoate + beta-Alanine <=> AMP + Diphosphate + Pantothenate (R02473, EC 6.3.2.1). Catalysed by pantoate--beta-alanine ligase: CCDC5180_3294.

Leucine biosynthesis, 2-oxoisovalerate => 2-oxoisocaproate (module M00432, complete in this genome)
Step 1: 3-Methyl-2-oxobutanoic acid + Acetyl-CoA <=> alpha-Isopropylmalate. alpha-Isopropylmalate + CoA <=> Acetyl-CoA + 3-Methyl-2-oxobutanoic acid + H2O (R01213, EC 2.3.3.13). Catalysed by 2-isopropylmalate synthase: CCDC5180_3393.
Step 2: alpha-Isopropylmalate <=> (2R,3S)-3-Isopropylmalate. alpha-Isopropylmalate <=> 2-Isopropylmaleate + H2O (R03968, EC 4.2.1.33). Catalysed by 3-isopropylmalate/(R)-2-methylmalate dehydratase large subunit: CCDC5180_2709; 3-isopropylmalate/(R)-2-methylmalate dehydratase small subunit: CCDC5180_2708. Then: (2R,3S)-3-Isopropylmalate <=> 2-Isopropylmaleate + H2O (R04001, EC 4.2.1.33). Catalysed by 3-isopropylmalate/(R)-2-methylmalate dehydratase large subunit: CCDC5180_2709; 3-isopropylmalate/(R)-2-methylmalate dehydratase small subunit: CCDC5180_2708.
Step 3: (2R,3S)-3-Isopropylmalate => 4-Methyl-2-oxopentanoate. (2R,3S)-3-Isopropylmalate + NAD+ <=> (2S)-2-Isopropyl-3-oxosuccinate + NADH + H+ (R04426, EC 1.1.1.85). Catalysed by 3-isopropylmalate dehydrogenase: CCDC5180_2715. Then: 4-Methyl-2-oxopentanoate + CO2 <=> (2S)-2-Isopropyl-3-oxosuccinate (R01652). Non-enzymatic.

dTDP-L-Rha biosynthesis, Glc-1P => dTDP-L-Rha (module M00793, complete in this genome)
Step 1: D-Glucose 1-phosphate <=> dTDP-glucose. dTTP + D-Glucose 1-phosphate <=> Diphosphate + dTDP-glucose (R02328, EC 2.7.7.24). Catalysed by glucose-1-phosphate thymidylyltransferase: CCDC5180_0308.
Step 2: dTDP-glucose <=> dTDP-4-oxo-6-deoxy-D-glucose. dTDP-glucose <=> dTDP-4-oxo-6-deoxy-D-glucose + H2O (R06513, EC 4.2.1.46). Catalysed by dTDP-glucose 4,6-dehydratase: CCDC5180_3161, CCDC5180_3462.
Step 3: dTDP-4-oxo-6-deoxy-D-glucose <=> dTDP-4-dehydro-beta-L-rhamnose (R06514, EC 5.1.3.13). Catalysed by dTDP-4-dehydrorhamnose 3,5-epimerase: CCDC5180_3162.
Step 4: dTDP-4-dehydro-beta-L-rhamnose <=> dTDP-L-rhamnose. dTDP-L-rhamnose + NADP+ <=> dTDP-4-dehydro-beta-L-rhamnose + NADPH + H+ (R02777, EC 1.1.1.133). Catalysed by dTDP-4-dehydrorhamnose reductase: CCDC5180_2977.

C10-C20 isoprenoid biosynthesis, bacteria (module M00364, complete in this genome)
Step 1: Dimethylallyl diphosphate + Isopentenyl diphosphate <=> Geranyl diphosphate. Dimethylallyl diphosphate + Isopentenyl diphosphate <=> Diphosphate + Geranyl diphosphate (R01658, EC 2.5.1.1). Catalysed by geranylgeranyl diphosphate synthase, type I: CCDC5180_1982, CCDC5180_3081, CCDC5180_3097.
Step 2: Geranyl diphosphate + Isopentenyl diphosphate <=> trans,trans-Farnesyl diphosphate. Geranyl diphosphate + Isopentenyl diphosphate <=> Diphosphate + trans,trans-Farnesyl diphosphate (R02003, EC 2.5.1.10). Catalysed by geranylgeranyl diphosphate synthase, type I: CCDC5180_1982, CCDC5180_3081, CCDC5180_3097.
Step 3: trans,trans-Farnesyl diphosphate + Isopentenyl diphosphate <=> Geranylgeranyl diphosphate. trans,trans-Farnesyl diphosphate + Isopentenyl diphosphate <=> Diphosphate + Geranylgeranyl diphosphate (R02061, EC 2.5.1.29). Catalysed by geranylgeranyl diphosphate synthase, type I: CCDC5180_1982, CCDC5180_3081, CCDC5180_3097.

Ergothioneine biosynthesis, bacteria, histidine => ergothioneine (module M01062, complete in this genome)
Step 1: L-Glutamate + L-Cysteine => gamma-L-Glutamyl-L-cysteine. ATP + L-Glutamate + L-Cysteine <=> ADP + Orthophosphate + gamma-L-Glutamyl-L-cysteine (R00894, EC 6.3.2.2). Catalysed by glutamate---cysteine ligase: CCDC5180_3386.
Step 2: New starting compound: L-Histidine => Hercynine. L-Histidine + 3 S-Adenosyl-L-methionine + H+ <=> Hercynine + 3 S-Adenosyl-L-homocysteine (R01169, EC 2.1.1.44). Catalysed by L-histidine Nalpha-methyltransferase: CCDC5180_3383.
Step 3: gamma-L-Glutamyl-L-cysteine + Hercynine => gamma-L-Glutamyl-S-(hercyn-2-yl)-L-cysteine S-oxide. Hercynine + gamma-L-Glutamyl-L-cysteine + Oxygen <=> gamma-L-Glutamyl-S-(hercyn-2-yl)-L-cysteine S-oxide + H2O (R11013, EC 1.14.99.50). Catalysed by gamma-glutamyl hercynylcysteine S-oxide synthase: CCDC5180_3385.
Step 4: gamma-L-Glutamyl-S-(hercyn-2-yl)-L-cysteine S-oxide => S-(Hercyn-2-yl)-L-cysteine S-oxide. gamma-L-Glutamyl-S-(hercyn-2-yl)-L-cysteine S-oxide + H2O <=> S-(Hercyn-2-yl)-L-cysteine S-oxide + L-Glutamate (R11021, EC 3.5.1.118). Catalysed by gamma-glutamyl hercynylcysteine S-oxide hydrolase: CCDC5180_3384.
Step 5: S-(Hercyn-2-yl)-L-cysteine S-oxide => Ergothioneine. S-(Hercyn-2-yl)-L-cysteine S-oxide + Reduced acceptor <=> Ergothioneine + Pyruvate + Ammonia + Acceptor (R11023, EC 4.4.1.36). Catalysed by hercynylcysteine S-oxide lyase: CCDC5180_3382.

Cysteine biosynthesis, serine => cysteine (module M00021, complete in this genome)
Step 1: L-Serine <=> O-Acetyl-L-serine. L-Serine + Acetyl-CoA <=> O-Acetyl-L-serine + CoA (R00586, EC 2.3.1.30). Catalysed by serine O-acetyltransferase: CCDC5180_2132.
Step 2: O-Acetyl-L-serine + Hydrogen sulfide <=> L-Cysteine. O-Acetyl-L-serine + Hydrogen sulfide <=> L-Cysteine + Acetate (R00897, EC 2.5.1.47). Catalysed by cysteine synthase: CCDC5180_2131, CCDC5180_3365.

Histidine biosynthesis, PRPP => histidine (module M00026, partly present)
Step 1: 5-Phospho-alpha-D-ribose 1-diphosphate <=> 1-(5-Phospho-D-ribosyl)-ATP. 1-(5-Phospho-D-ribosyl)-ATP + Diphosphate <=> ATP + 5-Phospho-alpha-D-ribose 1-diphosphate (R01071, EC 2.4.2.17). Catalysed by ATP phosphoribosyltransferase: CCDC5180_1935.
Step 2: 1-(5-Phospho-D-ribosyl)-ATP <=> Phosphoribosyl-AMP. Reaction R04035. No gene is listed for this step.
Step 3: Phosphoribosyl-AMP <=> 5-(5-Phospho-D-ribosylaminoformimino)-1-(5-phosphoribosyl)-imidazole-4-carboxamide. Phosphoribosyl-AMP + H2O <=> 5-(5-Phospho-D-ribosylaminoformimino)-1-(5-phosphoribosyl)-imidazole-4-carboxamide (R04037, EC 3.5.4.19). Catalysed by phosphoribosyl-AMP cyclohydrolase: CCDC5180_1471.
Step 4: 5-(5-Phospho-D-ribosylaminoformimino)-1-(5-phosphoribosyl)-imidazole-4-carboxamide <=> N-(5'-Phospho-D-1'-ribulosylformimino)-5-amino-1-(5''-phospho-D-ribosyl)-4-imidazolecarboxamide (R04640, EC 5.3.1.16). Catalysed by phosphoribosyl isomerase A: CCDC5180_1468.
Step 5: N-(5'-Phospho-D-1'-ribulosylformimino)-5-amino-1-(5''-phospho-D-ribosyl)-4-imidazolecarboxamide <=> D-erythro-1-(Imidazol-4-yl)glycerol 3-phosphate. N-(5'-Phospho-D-1'-ribulosylformimino)-5-amino-1-(5''-phospho-D-ribosyl)-4-imidazolecarboxamide + L-Glutamine <=> D-erythro-1-(Imidazol-4-yl)glycerol 3-phosphate + 1-(5'-Phosphoribosyl)-5-amino-4-imidazolecarboxamide + L-Glutamate (R04558, EC 4.3.2.10). Catalysed by imidazole glycerol-phosphate synthase subunit HisF: CCDC5180_1470; imidazole glycerol-phosphate synthase subunit HisH: CCDC5180_1467.
Step 6: D-erythro-1-(Imidazol-4-yl)glycerol 3-phosphate <=> 3-(Imidazol-4-yl)-2-oxopropyl phosphate. D-erythro-1-(Imidazol-4-yl)glycerol 3-phosphate <=> 3-(Imidazol-4-yl)-2-oxopropyl phosphate + H2O (R03457, EC 4.2.1.19). Catalysed by imidazoleglycerol-phosphate dehydratase: CCDC5180_1466.
Step 7: 3-(Imidazol-4-yl)-2-oxopropyl phosphate <=> L-Histidinol phosphate. L-Histidinol phosphate + 2-Oxoglutarate <=> 3-(Imidazol-4-yl)-2-oxopropyl phosphate + L-Glutamate (R03243, EC 2.6.1.9). Catalysed by histidinol-phosphate aminotransferase: CCDC5180_1465, CCDC5180_2041, CCDC5180_3450.
Step 8: L-Histidinol phosphate <=> L-Histidinol. L-Histidinol phosphate + H2O <=> L-Histidinol + Orthophosphate (R03013, EC 3.1.3.15). Catalysed by histidinol-phosphatase: CCDC5180_2853.
Step 9: L-Histidinol <=> L-Histidinal. L-Histidinol + NAD+ <=> L-Histidinal + NADH + H+ (R03012, EC 1.1.1.23). Catalysed by histidinol dehydrogenase: CCDC5180_1464.
Step 10: L-Histidinal <=> L-Histidine. L-Histidinal + H2O + NAD+ <=> L-Histidine + NADH + H+ (R01163, EC 1.1.1.23). Catalysed by histidinol dehydrogenase: CCDC5180_1464.

Heme biosynthesis, plants and bacteria, glutamate => heme (module M00121, partly present)
Step 1: L-Glutamate <=> L-Glutamyl-tRNA(Glu). tRNA(Glu) + L-Glutamate + ATP <=> L-Glutamyl-tRNA(Glu) + Diphosphate + AMP (R05578, EC 6.1.1.17). Catalysed by glutamyl-tRNA synthetase: CCDC5180_2713.
Step 2: L-Glutamyl-tRNA(Glu) <=> (S)-4-Amino-5-oxopentanoate. Reaction R04109 (CCDC5180_0471), as in step 1 of module M00846.
Step 3: (S)-4-Amino-5-oxopentanoate <=> 5-Aminolevulinate. Reaction R02272 (CCDC5180_0485), as in step 2 of module M00846.
Step 4: 5-Aminolevulinate <=> Porphobilinogen. Reaction R00036 (CCDC5180_0474), as in step 3 of module M00846.
Step 5: Porphobilinogen <=> Hydroxymethylbilane. Reaction R00084 (CCDC5180_0472), as in step 4 of module M00846.
Step 6: Hydroxymethylbilane <=> Uroporphyrinogen III. Reaction R03165 (CCDC5180_0241, CCDC5180_0473), as in step 5 of module M00846.
Step 7: Uroporphyrinogen III <=> Coproporphyrinogen III. Uroporphyrinogen III <=> Coproporphyrinogen III + 4 CO2 (R03197, EC 4.1.1.37). Catalysed by uroporphyrinogen decarboxylase: CCDC5180_2431.
Step 8: Coproporphyrinogen III <=> Protoporphyrinogen IX. Reaction R03220 or R06895. No gene is listed for this step.
Step 9: Protoporphyrinogen IX <=> Protoporphyrin. Protoporphyrinogen IX + 3 Oxygen <=> Protoporphyrin + 3 Hydrogen peroxide (R03222, EC 1.3.3.4). Catalysed by protoporphyrinogen/coproporphyrinogen III oxidase: CCDC5180_2430.
Step 10: Protoporphyrin <=> Heme. Protoporphyrin + Fe2+ <=> Heme + 2 H+ (R00310, EC 4.98.1.1). Catalysed by protoporphyrin/coproporphyrin ferrochelatase: CCDC5180_1373.

Riboflavin biosynthesis, plants and bacteria, GTP => riboflavin/FMN/FAD (module M00125, partly present)
Step 1: GTP <=> 2,5-Diamino-6-(5-phospho-D-ribosylamino)pyrimidin-4(3H)-one. GTP + 4 H2O <=> Formate + 2,5-Diamino-6-(5-phospho-D-ribosylamino)pyrimidin-4(3H)-one + 2 Orthophosphate (R00425, EC 3.5.4.25). Catalysed by 3,4-dihydroxy 2-butanone 4-phosphate synthase / GTP cyclohydrolase II: CCDC5180_1303, CCDC5180_1770.
Step 2: 2,5-Diamino-6-(5-phospho-D-ribosylamino)pyrimidin-4(3H)-one <=> 5-Amino-6-(5'-phosphoribosylamino)uracil. 2,5-Diamino-6-(5-phospho-D-ribosylamino)pyrimidin-4(3H)-one + H2O <=> 5-Amino-6-(5'-phosphoribosylamino)uracil + Ammonia (R03459, EC 3.5.4.26). Catalysed by diaminohydroxyphosphoribosylaminopyrimidine deaminase / 5-amino-6-(5-phosphoribosylamino)uracil reductase: CCDC5180_1297.
Step 3: 5-Amino-6-(5'-phosphoribosylamino)uracil <=> 5-Amino-6-(5'-phospho-D-ribitylamino)uracil. 5-Amino-6-(5'-phospho-D-ribitylamino)uracil + NADP+ <=> 5-Amino-6-(5'-phosphoribosylamino)uracil + NADPH + H+ (R03458, EC 1.1.1.193). Catalysed by diaminohydroxyphosphoribosylaminopyrimidine deaminase / 5-amino-6-(5-phosphoribosylamino)uracil reductase: CCDC5180_1297.
Step 4: 5-Amino-6-(5'-phospho-D-ribitylamino)uracil <=> 5-Amino-6-(1-D-ribitylamino)uracil. Reaction R07280. No gene is listed for this step.
Step 5: New starting compound: D-Ribulose 5-phosphate <=> L-3,4-Dihydroxybutan-2-one 4-phosphate. D-Ribulose 5-phosphate <=> L-3,4-Dihydroxybutan-2-one 4-phosphate + Formate (R07281, EC 4.1.99.12). Catalysed by 3,4-dihydroxy 2-butanone 4-phosphate synthase / GTP cyclohydrolase II: CCDC5180_1303, CCDC5180_1770.
Step 6: 5-Amino-6-(1-D-ribitylamino)uracil + L-3,4-Dihydroxybutan-2-one 4-phosphate <=> 6,7-Dimethyl-8-(D-ribityl)lumazine. 5-Amino-6-(1-D-ribitylamino)uracil + L-3,4-Dihydroxybutan-2-one 4-phosphate <=> 6,7-Dimethyl-8-(D-ribityl)lumazine + 2 H2O + Orthophosphate (R04457, EC 2.5.1.78). Catalysed by 6,7-dimethyl-8-ribityllumazine synthase: CCDC5180_1304.
Step 7: 6,7-Dimethyl-8-(D-ribityl)lumazine <=> Riboflavin. 2 6,7-Dimethyl-8-(D-ribityl)lumazine <=> Riboflavin + 5-Amino-6-(1-D-ribitylamino)uracil (R00066, EC 2.5.1.9). Catalysed by riboflavin synthase: CCDC5180_1300.
Step 8: Riboflavin <=> FMN. ATP + Riboflavin <=> ADP + FMN (R00549, EC 2.7.1.26). Catalysed by riboflavin kinase / FMN adenylyltransferase: CCDC5180_2525.
Step 9: FMN <=> FAD. ATP + FMN <=> Diphosphate + FAD (R00161, EC 2.7.7.2). Catalysed by riboflavin kinase / FMN adenylyltransferase: CCDC5180_2525.

Menaquinone biosynthesis, chorismate (+ polyprenyl-PP) => menaquinol (module M00116, partly present)
Step 1: Chorismate <=> Isochorismate (R01717, EC 5.4.4.2). Catalysed by isochorismate synthase: CCDC5180_2929.
Step 2: Isochorismate <=> 2-Succinyl-5-enolpyruvyl-6-hydroxy-3-cyclohexene-1-carboxylate. Isochorismate + 2-Oxoglutarate <=> 2-Succinyl-5-enolpyruvyl-6-hydroxy-3-cyclohexene-1-carboxylate + CO2 (R08165, EC 2.2.1.9). Catalysed by 2-succinyl-5-enolpyruvyl-6-hydroxy-3-cyclohexene-1-carboxylate synthase: CCDC5180_0513.
Step 3: 2-Succinyl-5-enolpyruvyl-6-hydroxy-3-cyclohexene-1-carboxylate <=> (1R,6R)-6-Hydroxy-2-succinylcyclohexa-2,4-diene-1-carboxylate. Reaction R08166. No gene is listed for this step.
Step 4: (1R,6R)-6-Hydroxy-2-succinylcyclohexa-2,4-diene-1-carboxylate <=> 2-Succinylbenzoate. 2-Succinylbenzoate + H2O <=> (1R,6R)-6-Hydroxy-2-succinylcyclohexa-2,4-diene-1-carboxylate (R04031, EC 4.2.1.113). Catalysed by o-succinylbenzoate synthase: CCDC5180_0511.
Step 5: 2-Succinylbenzoate <=> 2-Succinylbenzoyl-CoA. ATP + 2-Succinylbenzoate + CoA <=> AMP + Diphosphate + 2-Succinylbenzoyl-CoA (R04030, EC 6.2.1.26). Catalysed by o-succinylbenzoate---CoA ligase: CCDC5180_0502.
Step 6: 2-Succinylbenzoyl-CoA <=> 1,4-Dihydroxy-2-naphthoyl-CoA. 2-Succinylbenzoyl-CoA <=> 1,4-Dihydroxy-2-naphthoyl-CoA + H2O (R07263, EC 4.1.3.36). Catalysed by naphthoate synthase: CCDC5180_0507.
Step 7: 1,4-Dihydroxy-2-naphthoyl-CoA <=> 1,4-Dihydroxy-2-naphthoate. 1,4-Dihydroxy-2-naphthoyl-CoA + H2O <=> 1,4-Dihydroxy-2-naphthoate + CoA (R07262, EC 3.1.2.28). Catalysed by 1,4-dihydroxy-2-naphthoyl-CoA hydrolase: CCDC5180_1682.
Step 8: 1,4-Dihydroxy-2-naphthoate + all-trans-Polyprenyl diphosphate <=> Demethylmenaquinol. all-trans-Polyprenyl diphosphate + 1,4-Dihydroxy-2-naphthoate <=> Demethylmenaquinol + Diphosphate + CO2 (R10757, EC 2.5.1.74). Catalysed by 1,4-dihydroxy-2-naphthoate polyprenyltransferase: CCDC5180_0494.
Step 9: Demethylmenaquinol <=> Menaquinol. Demethylmenaquinol + S-Adenosyl-L-methionine <=> Menaquinol + S-Adenosyl-L-homocysteine (R09736, EC 2.1.1.163). Catalysed by demethylmenaquinone methyltransferase / 2-methoxy-6-polyprenyl-1,4-benzoquinol methylase: CCDC5180_0516.

Lysine biosynthesis, DAP aminotransferase pathway, aspartate => lysine (module M00527, partly present)
Step 1: L-Aspartate <=> 4-Phospho-L-aspartate. Reaction R00480 (CCDC5180_3392), as in step 1 of module M00018.
Step 2: 4-Phospho-L-aspartate <=> L-Aspartate 4-semialdehyde. Reaction R02291 (CCDC5180_3391), as in step 2 of module M00018.
Step 3: L-Aspartate 4-semialdehyde <=> (2S,4S)-4-Hydroxy-2,3,4,5-tetrahydrodipicolinate. L-Aspartate 4-semialdehyde + Pyruvate <=> (2S,4S)-4-Hydroxy-2,3,4,5-tetrahydrodipicolinate + H2O (R10147, EC 4.3.3.7). Catalysed by 4-hydroxy-tetrahydrodipicolinate synthase: CCDC5180_2497.
Step 4: (2S,4S)-4-Hydroxy-2,3,4,5-tetrahydrodipicolinate <=> 2,3,4,5-Tetrahydrodipicolinate. 2,3,4,5-Tetrahydrodipicolinate + NAD+ + H2O <=> (2S,4S)-4-Hydroxy-2,3,4,5-tetrahydrodipicolinate + NADH + H+ (R04198, EC 1.17.1.8). Catalysed by 4-hydroxy-tetrahydrodipicolinate reductase: CCDC5180_2513. Alternatively: 2,3,4,5-Tetrahydrodipicolinate + NADP+ + H2O <=> (2S,4S)-4-Hydroxy-2,3,4,5-tetrahydrodipicolinate + NADPH + H+ (R04199, EC 1.17.1.8). Catalysed by 4-hydroxy-tetrahydrodipicolinate reductase: CCDC5180_2513.
Step 5: 2,3,4,5-Tetrahydrodipicolinate <=> LL-2,6-Diaminoheptanedioate. Reaction R07613. No gene is listed for this step.
Step 6: LL-2,6-Diaminoheptanedioate <=> meso-2,6-Diaminoheptanedioate (R02735, EC 5.1.1.7). Catalysed by diaminopimelate epimerase: CCDC5180_2472.
Step 7: meso-2,6-Diaminoheptanedioate <=> L-Lysine. meso-2,6-Diaminoheptanedioate <=> L-Lysine + CO2 (R00451, EC 4.1.1.20). Catalysed by diaminopimelate decarboxylase: CCDC5180_1188.

Shikimate pathway, phosphoenolpyruvate + erythrose-4P => chorismate (module M00022, partly present)
Step 1: Phosphoenolpyruvate + D-Erythrose 4-phosphate <=> 2-Dehydro-3-deoxy-D-arabino-heptonate 7-phosphate. Phosphoenolpyruvate + D-Erythrose 4-phosphate + H2O <=> 2-Dehydro-3-deoxy-D-arabino-heptonate 7-phosphate + Orthophosphate (R01826, EC 2.5.1.54). Catalysed by 3-deoxy-7-phosphoheptulonate synthase: CCDC5180_1987.
Step 2: 2-Dehydro-3-deoxy-D-arabino-heptonate 7-phosphate <=> 3-Dehydroquinate. 2-Dehydro-3-deoxy-D-arabino-heptonate 7-phosphate <=> 3-Dehydroquinate + Orthophosphate (R03083, EC 4.2.3.4). Catalysed by 3-dehydroquinate synthase: CCDC5180_2311.
Step 3: 3-Dehydroquinate <=> 3-Dehydroshikimate. 3-Dehydroquinate <=> 3-Dehydroshikimate + H2O (R03084, EC 4.2.1.10). Catalysed by 3-dehydroquinate dehydratase II: CCDC5180_2310.
Step 4: 3-Dehydroshikimate <=> Shikimate. Reaction R02413. No gene is listed for this step.
Step 5: Shikimate <=> Shikimate 3-phosphate. ATP + Shikimate <=> ADP + Shikimate 3-phosphate (R02412, EC 2.7.1.71). Catalysed by shikimate kinase: CCDC5180_2312.
Step 6: Shikimate 3-phosphate <=> 5-O-(1-Carboxyvinyl)-3-phosphoshikimate. Phosphoenolpyruvate + Shikimate 3-phosphate <=> Orthophosphate + 5-O-(1-Carboxyvinyl)-3-phosphoshikimate (R03460, EC 2.5.1.19). Catalysed by 3-phosphoshikimate 1-carboxyvinyltransferase: CCDC5180_2940.
Step 7: 5-O-(1-Carboxyvinyl)-3-phosphoshikimate <=> Chorismate. 5-O-(1-Carboxyvinyl)-3-phosphoshikimate <=> Chorismate + Orthophosphate (R01714, EC 4.2.3.5). Catalysed by chorismate synthase: CCDC5180_2313.

Tryptophan biosynthesis, chorismate => tryptophan (module M00023, partly present)
Step 1: Chorismate <=> Anthranilate. Chorismate + Ammonia <=> Anthranilate + Pyruvate + H2O (R00985, EC 4.1.3.27). Catalysed by anthranilate synthase component I: CCDC5180_1474. Alternatively: Chorismate + L-Glutamine <=> Anthranilate + Pyruvate + L-Glutamate (R00986, EC 4.1.3.27). Catalysed by anthranilate synthase component I: CCDC5180_1474.
Step 2: Anthranilate <=> N-(5-Phospho-D-ribosyl)anthranilate. Reaction R01073. No gene is listed for this step.
